Purine metabolism in Solibacter usitatus (strain Ellin6076)
Subsystem of Path2Models BMID000000140853, a genome-scale metabolic model of Solibacter usitatus (strain Ellin6076). It holds 96 reactions and 141 genes.
The model assigns no subsystems; reactions are grouped by the KEGG pathway of their KEGG reaction, so a group may be only a fragment of its pathway. Arrows are two-way because the pipeline did not curate directions.

- pyruvate + ATP <=> H(+) + ADP + phosphoenolpyruvate in the intracellular. ATP:pyruvate 2-O-phosphotransferase (EC 2.7.1.40), encoded by Acid_5001 or Acid_3376 or MetaCyc_GHSK_5042_MONOMER. KEGG R00200.
- H(+) + pyruvate + GTP <=> H(+) + GDP(2-) + phosphoenolpyruvate in the intracellular. GTP:pyruvate 2-O-phosphotransferase (EC 2.7.1.40), encoded by Acid_5001 or Acid_3376. KEGG R00430.
- thioredoxin + GDP(2-) <=> thioredoxin disulfide + H2O + dGDP in the intracellular. 2'-Deoxyguanosine 5'-diphosphate:oxidized-thioredoxin 2'-oxidoreductase (EC 1.17.4.1), encoded by Acid_1665. KEGG R02019.
- dGDP + ADP <=> ATP + dGMP(2-) in the intracellular. ATP:dGMP phosphotransferase (EC 2.7.4.12, 2.7.4.8), encoded by Acid_2353. KEGG R02090.
- H2O + dGTP(3-) <=> H(+) + diphosphate(3-) + dGMP(2-) in the intracellular. 2'-Deoxyguanosine 5'-triphosphate diphosphohydrolase (EC 3.5.4.25, 3.6.1.-, 3.6.1.19, 3.6.1.23, 3.6.1.55, 3.6.1.56), encoded by Acid_7724. KEGG R01855.
- H2O + L-glutamine zwitterion + 5-phosphoribosyl diphosphate <=> diphosphate(3-) + 5-phosphonato-D-ribosylaminium(1-) + L-glutamate in the intracellular. 5-phosphoribosylamine:diphosphate phospho-alpha-D-ribosyltransferase (glutamate-amidating) (EC 2.4.2.14), encoded by Acid_5945 or MetaCyc_GHSK_5988_MONOMER. KEGG R01072.
- H2O + 5'-xanthylate(2-) + ATP + L-glutamine zwitterion <=> 2 H(+) + diphosphate(3-) + GMP(3-) + AMP + L-glutamate in the intracellular. Xanthosine-5'-phosphate:L-glutamine amido-ligase (AMP-forming) (EC 6.3.4.1, 6.3.5.2), encoded by Acid_6467 or MetaCyc_GHSK_293_MONOMER or MetaCyc_GHSK_4621_MONOMER or MetaCyc_GHSK_6516_MONOMER. KEGG R01231.
- H2O + ATP + L-glutamine zwitterion + N(2)-formyl-N(1)-(5-phospho-D-ribosyl)glycinamide(2-) <=> H(+) + 2-(Formamido)-N1-(5-prime-phosphoribosyl)acetamidine + ADP + L-glutamate + phosphate in the intracellular. 5'-Phosphoribosylformylglycinamide:L-glutamine amido-ligase (ADP-forming) (EC 6.3.5.3), encoded by Acid_5943 or Acid_5944 or Acid_7304 or MetaCyc_GHSK_7355_MONOMER or MetaCyc_GHSK_5986_MONOMER or MetaCyc_GHSK_5987_MONOMER. KEGG R04463.
- H(+) + ATP + 2-(Formamido)-N1-(5-prime-phosphoribosyl)acetamidine <=> H(+) + 5-amino-1-(5-phosphonato-D-ribosyl)imidazol-3-ium + ADP + phosphate in the intracellular. 2-(Formamido)-N1-(5-phosphoribosyl)acetamidine cyclo-ligase (ADP-forming) (EC 6.3.3.1), encoded by Acid_6722 or MetaCyc_GHSK_6772_MONOMER. KEGG R04208.
- 2 H(+) + 5-carboxylatoamino-1-(5-O-phosphonato-D-ribosyl)imidazole(3-) + ADP + phosphate <=> ATP + 5-amino-1-(5-phosphonato-D-ribosyl)imidazol-3-ium + bicarbonate in the intracellular. 5-amino-1-(5-phospho-D-ribosyl)imidazole:carbon-dioxide ligase (ADP-forming) (EC 6.3.4.18), encoded by Acid_5043 or MetaCyc_GHSK_5084_MONOMER. KEGG R07404.
- 2 H(+) + 5-amino-1-(5-phosphonato-D-ribosyl)imidazole-4-carboxylate <=> CO(2) + 5-amino-1-(5-phosphonato-D-ribosyl)imidazol-3-ium in the intracellular. 1-(5-phospho-D-ribosyl)-5-amino-4-imidazolecarboxylate carboxy-lyase (EC 4.1.1.21), encoded by MetaCyc_GHSK_5083_MONOMER or MetaCyc_GHSK_5084_MONOMER. KEGG R04209.
- 2 H(+) + H2O + allantoate <=> CO(2) + NH4(+) + (S)-2-ureidoglycine in the intracellular. allantoate amidinohydrolase (decarboxylating) (EC 3.5.3.9), encoded by Acid_0361. KEGG R02423.
- H2O + (S)-2-ureidoglycine <=> NH4(+) + (-)-ureidoglycolate in the intracellular. Ureidoglycine aminohydrolase (EC 3.5.3.-, 3.5.3.9), encoded by Acid_0363. KEGG R05554.
- H(+) + H2O + 2'-deoxyadenosine <=> NH4(+) + 2'-deoxyinosine in the intracellular. Deoxyadenosine aminohydrolase (EC 3.5.4.17, 3.5.4.4), encoded by Acid_7334 or MetaCyc_GHSK_7385_MONOMER. KEGG R02556.
- hypoxanthine + 2-deoxy-alpha-D-ribose 1-phosphate(2-) <=> phosphate + 2'-deoxyinosine in the intracellular. Deoxyinosine:orthophosphate ribosyltransferase (EC 2.4.2.1, 2.4.2.4), encoded by Acid_5233. KEGG R02748.
- H(+) + H2O + adenosine <=> NH4(+) + inosine in the intracellular. Adenosine aminohydrolase (EC 3.5.4.4), encoded by Acid_7334 or MetaCyc_GHSK_7385_MONOMER. KEGG R01560.
- hypoxanthine + alpha-D-ribose 1-phosphate(2-) <=> inosine + phosphate in the intracellular. inosine:phosphate alpha-D-ribosyltransferase (EC 2.4.2.1, 2.4.2.15, 2.4.2.44), encoded by Acid_5233 or MetaCyc_GHSK_5274_MONOMER. KEGG R01863.
- H2O + inosine <=> hypoxanthine + beta-D-ribose in the intracellular. Inosine ribohydrolase (EC 3.2.2.1, 3.2.2.2, 3.2.2.8), encoded by Acid_6466. KEGG R01770.
- H2O + adenosine <=> adenine + beta-D-ribose in the intracellular. Adenosine ribohydrolase (EC 3.2.2.1, 3.2.2.7, 3.2.2.8), encoded by Acid_6466 or Acid_5233. KEGG R01245.
- H2O + guanosine <=> guanine + beta-D-ribose in the intracellular. Guanosine ribohydrolase (EC 3.2.2.1, 3.2.2.2, 3.2.2.8), encoded by Acid_6466. KEGG R01677.
- H2O + xanthosine <=> 9H-xanthine + beta-D-ribose in the intracellular. Xanthosine ribohydrolase (EC 3.2.2.1), encoded by Acid_6466. KEGG R02143.
- 9H-xanthine + alpha-D-ribose 1-phosphate(2-) <=> xanthosine + phosphate in the intracellular. Xanthosine:orthophosphate ribosyltransferase (EC 2.4.2.-, 2.4.2.1), encoded by Acid_5233 or MetaCyc_GHSK_5274_MONOMER. KEGG R02297.
- H2O + 5'-xanthylate(2-) <=> xanthosine + phosphate in the intracellular. Xanthosine 5'-phosphate phosphohydrolase (EC 3.1.3.5), no gene assigned. KEGG R02719.
- 9H-xanthine + 5-phosphoribosyl diphosphate <=> diphosphate(3-) + 5'-xanthylate(2-) in the intracellular. XMP:pyrophosphate phosphoribosyltransferase (EC 2.4.2.22, 2.4.2.8), encoded by Acid_0128 or Acid_5665. KEGG R02142.
- ATP <=> diphosphate(3-) + 3',5'-cyclic AMP(1-) in the intracellular. ATP diphosphate-lyase (cyclizing; 3',5'-cyclic-AMP-forming) (EC 4.6.1.1), encoded by Acid_1195 or MetaCyc_GHSK_1207_MONOMER or MetaCyc_GHSK_1434_MONOMER. KEGG R00089.
- ATP + A 3'-phosphopolynucleotide <=> diphosphate(3-) + A 3'-phosphopolynucleotide in the intracellular. ATP:polynucleotide adenylyltransferase (EC 2.7.7.19, 2.7.7.48, 2.7.7.6), encoded by Acid_2352 or Acid_5090 or Acid_5456 or Acid_5457. KEGG R00435.
- A 3'-phosphopolynucleotide + phosphate <=> A 3'-phosphopolynucleotide + ADP in the intracellular. polyribonucleotide:phosphate adenylyltransferase (EC 2.7.7.8), encoded by Acid_7759. KEGG R00437.
- A 3'-phosphopolynucleotide + phosphate <=> GDP(2-) + A 3'-phosphopolynucleotide in the intracellular. polyribonucleotide:phosphate guanylyltransferase (EC 2.7.7.8), encoded by Acid_7759. KEGG R00439.
- A 3'-phosphopolynucleotide + GTP <=> diphosphate(3-) + A 3'-phosphopolynucleotide in the intracellular. GTP:RNA guanylyltransferase (DNA-directed) (EC 2.7.7.48, 2.7.7.6), encoded by Acid_2352 or Acid_5090 or Acid_5456 or Acid_5457. KEGG R00441.
- diphosphate(3-) + DNA <=> dATP + DNA in the intracellular. Deoxyadenosine 5'-triphosphate:DNA deoxynucleotidyltransferase (DNA-directed) (EC 2.7.7.7), encoded by Acid_0002 or Acid_0012 or Acid_1347 or Acid_1690 or Acid_1721 or Acid_3165 or Acid_7331. KEGG R00375.
- ATP + dADP <=> dATP + ADP in the intracellular. ATP:dADP phosphotransferase (EC 2.7.4.6), encoded by Acid_3376 or Acid_5001 or MetaCyc_GHSK_3406_MONOMER. KEGG R01137.
- pyruvate + dATP <=> H(+) + dADP + phosphoenolpyruvate in the intracellular. dATP:pyruvate 2-O-phosphotransferase (EC 2.7.1.40), encoded by Acid_5001 or Acid_3376. KEGG R01138.
- thioredoxin + ADP <=> thioredoxin disulfide + H2O + dADP in the intracellular. 2'-Deoxyadenosine 5'-diphosphate:oxidized-thioredoxin 2'-oxidoreductase (EC 1.17.4.1), encoded by Acid_1665 or MetaCyc_GHSK_1686_MONOMER. KEGG R02017.
- dADP + ADP <=> ATP + dAMP in the intracellular. ATP:dAMP phosphotransferase (EC 2.7.4.11, 2.7.4.3), encoded by Acid_5097 or Acid_6451. KEGG R01547.
- pyruvate + dGTP(3-) <=> H(+) + dGDP + phosphoenolpyruvate in the intracellular. dGTP:pyruvate 2-O-phosphotransferase (EC 2.7.1.40), encoded by Acid_5001 or Acid_3376. KEGG R01858.
- H(+) + ATP + dGDP <=> dGTP(3-) + ADP in the intracellular. ATP:dGDP phosphotransferase (EC 2.7.4.6), encoded by Acid_3376 or Acid_5001 or MetaCyc_GHSK_3406_MONOMER. KEGG R01857.
- diphosphate(3-) + DNA <=> dGTP(3-) + DNA in the intracellular. Deoxyguanosine 5'-triphosphate:DNA deoxynucleotidyltransferase (DNA-directed) (EC 2.7.7.7), encoded by Acid_0002 or Acid_0012 or Acid_1347 or Acid_1690 or Acid_1721 or Acid_3165 or Acid_7331. KEGG R00376.
- H2O + dGTP(3-) <=> H(+) + triphosphate(4-) + 2'-deoxyguanosine in the intracellular. dGTP triphosphohydrolase (EC 3.1.5.1), encoded by Acid_5363 or MetaCyc_GHSK_5403_MONOMER. KEGG R01856.
- guanine + 2-deoxy-alpha-D-ribose 1-phosphate(2-) <=> 2'-deoxyguanosine + phosphate in the intracellular. Deoxyguanosine:orthophosphate ribosyltransferase (EC 2.4.2.1, 2.4.2.4), encoded by Acid_5233. KEGG R01969.
- adenine + 5-phosphoribosyl diphosphate <=> diphosphate(3-) + AMP in the intracellular. AMP:diphosphate phospho-D-ribosyltransferase (EC 2.4.2.7, 2.4.2.8), encoded by Acid_7098 or MetaCyc_GHSK_7149_MONOMER. KEGG R00190.
- 2 H(+) + diphosphate(3-) + GMP(3-) + AMP <=> NH4(+) + 5'-xanthylate(2-) + ATP in the intracellular. Xanthosine-5'-phosphate:ammonia ligase (AMP-forming) (EC 6.3.4.1, 6.3.5.2), encoded by Acid_6467 or MetaCyc_GHSK_6516_MONOMER. KEGG R01230.
- H(+) + H2O + guanine <=> NH4(+) + 9H-xanthine in the intracellular. Guanine aminohydrolase (EC 3.5.4.3), encoded by Acid_0357 or Acid_2535 or MetaCyc_GHSK_361_MONOMER or MetaCyc_GHSK_2561_MONOMER. KEGG R01676.
- 2 H(+) + carbamoyl phosphate(2-) + ADP <=> CO(2) + NH4(+) + ATP in the intracellular. ATP:carbamate phosphotransferase (EC 2.7.2.2), no gene assigned. KEGG R00150.
- H(+) + 5-hydroxy-2-oxo-4-ureido-2,5-dihydro-1H-imidazole-5-carboxylate <=> CO(2) + Allantoin in the intracellular. 2-oxo-4-hydroxy-4-carboxy-5-ureidoimidazoline decarboxylase (EC 4.1.1.-, 4.1.1.n1), encoded by Acid_0358 or MetaCyc_GHSK_362_MONOMER. KEGG R06604, R06605.
- H2O + Allantoin <=> H(+) + allantoate in the intracellular. Allantoin amidohydrolase (EC 3.5.2.5), encoded by Acid_0362 or MetaCyc_GHSK_366_MONOMER. KEGG R02424, R02425.
- H2O + allantoate <=> urea + (-)-ureidoglycolate in the intracellular. Allantoate amidinohydrolase (EC 3.5.3.4), no gene assigned. KEGG R02422.
- H2O + hypoxanthine + NAD(+) <=> H(+) + NADH(2-) + 9H-xanthine in the intracellular. hypoxanthine:NAD+ oxidoreductase (EC 1.1.1.204, 1.17.1.4), encoded by Acid_0355 or Acid_0356 or Acid_2420 or Acid_2421 or Acid_3648 or Acid_3649 or Acid_3650 or MetaCyc_GHSK_2251_MONOMER or MetaCyc_GHSK_2446_MONOMER or MetaCyc_GHSK_3681_MONOMER. KEGG R01768.
- H(+) + NADH(2-) + 5'-xanthylate(2-) <=> IMP(2-) + H2O + NAD(+) in the intracellular. IMP:NAD+ oxidoreductase (EC 1.1.1.205), encoded by Acid_6691 or MetaCyc_GHSK_6741_MONOMER. KEGG R01130.
- H(+) + IMP(2-) + L-aspartate(1-) + GTP <=> 2 H(+) + GDP(2-) + N(6)-(1,2-dicarboxylatoethyl)-AMP(4-) + phosphate in the intracellular. IMP:L-aspartate ligase (GDP-forming) (EC 6.3.4.4), encoded by Acid_2022 or Acid_6275 or MetaCyc_GHSK_2046_MONOMER or MetaCyc_GHSK_6320_MONOMER. KEGG R01135.
- AMP + fumarate(2-) <=> N(6)-(1,2-dicarboxylatoethyl)-AMP(4-) in the intracellular. N6-(1,2-dicarboxyethyl)AMP AMP-lyase (fumarate-forming) (EC 4.3.2.2), encoded by Acid_2438 or MetaCyc_GHSK_2464_MONOMER. KEGG R01083.
- H(+) + GMP(3-) + ATP <=> GDP(2-) + ADP in the intracellular. ATP:GMP phosphotransferase (EC 2.7.4.8), encoded by Acid_2353 or MetaCyc_GHSK_2379_MONOMER. KEGG R00332.
- H(+) + GTP + ADP <=> ATP + GDP(2-) in the intracellular. ATP:GDP phosphotransferase (EC 2.7.4.6, 2.7.4.8), encoded by Acid_3376 or Acid_5001 or MetaCyc_GHSK_3406_MONOMER. KEGG R00330.
- H(+) + guanosine 3',5'-bis(diphosphate) + H2O <=> diphosphate(3-) + GDP(2-) in the intracellular. guanosine-3',5'-bis(diphosphate) 3'-diphosphohydrolase (EC 3.1.7.2), encoded by MetaCyc_GHSK_1297_MONOMER. KEGG R00336.
- H(+) + H2O + GTP <=> H(+) + GDP(2-) + phosphate in the intracellular. GTP phosphohydrolase (EC 3.6.1.15, 3.6.1.3, 3.6.1.5, 3.6.5.-, 3.6.5.1, 3.6.5.2, 3.6.5.3, 3.6.5.4, 3.6.5.5, 3.6.5.6, 3.6.5.n1), encoded by MetaCyc_GHSK_3188_MONOMER or MetaCyc_GHSK_3310_MONOMER or MetaCyc_GHSK_5161_MONOMER or MetaCyc_GHSK_6369_MONOMER. KEGG R00335.
- hypoxanthine + 5-phosphoribosyl diphosphate <=> diphosphate(3-) + IMP(2-) in the intracellular. IMP:diphosphate phospho-D-ribosyltransferase (EC 2.4.2.8), encoded by Acid_0128 or Acid_5665 or MetaCyc_GHSK_129_MONOMER or MetaCyc_GHSK_5708_MONOMER. KEGG R01132.
- H2O + ITP(3-) <=> H(+) + diphosphate(3-) + IMP(2-) in the intracellular. Inosine 5'-triphosphate pyrophosphohydrolase (EC 3.6.1.-, 3.6.1.19, 3.6.1.8), encoded by Acid_7724. KEGG R00720.
- IMP(2-) + H2O <=> 5-formamido-1-(5-phospho-D-ribosyl)imidazole-4-carboxamide(2-) in the intracellular. IMP 1,2-hydrolase (decyclizing) (EC 2.1.2.3, 3.5.4.10), encoded by Acid_6430 or MetaCyc_GHSK_6479_MONOMER. KEGG R01127.
- 10-formyltetrahydrofolate(2-) + 5-amino-1-(5-phospho-D-ribosyl)imidazole-4-carboxamide(2-) <=> 5-formamido-1-(5-phospho-D-ribosyl)imidazole-4-carboxamide(2-) + (6S)-5,6,7,8-tetrahydrofolate in the intracellular. 10-Formyltetrahydrofolate:5'-phosphoribosyl-5-amino-4-imidazolecarboxamide formyltransferase (EC 2.1.2.3), encoded by Acid_6430 or Acid_6723 or MetaCyc_GHSK_6479_MONOMER. KEGG R04560.
- ATP + 5-amino-1-(5-phospho-D-ribosyl)imidazole-4-carboxamide(2-) + formate <=> 5-formamido-1-(5-phospho-D-ribosyl)imidazole-4-carboxamide(2-) + ADP + phosphate in the intracellular. 5-formaminoimidazole-4-carboxamide-1-beta-D-ribofuranosyl 5'-monophosphate synthetase (EC 6.3.4.-), encoded by Acid_6430. KEGG R06975.
- H(+) + N(2)-formyl-N(1)-(5-phospho-D-ribosyl)glycinamide(2-) + (6S)-5,6,7,8-tetrahydrofolate <=> 10-formyltetrahydrofolate(2-) + N(1)-(5-phospho-D-ribosyl)glycinamide(1-) in the intracellular. 10-Formyltetrahydrofolate:5'-phosphoribosylglycinamide formyltransferase (EC 2.1.2.2), encoded by Acid_6723 or Acid_6430 or MetaCyc_GHSK_2025_MONOMER or MetaCyc_GHSK_6773_MONOMER. KEGG R04325.
- H(+) + N(1)-(5-phospho-D-ribosyl)glycinamide(1-) + ADP + phosphate <=> glycine + ATP + 5-phosphonato-D-ribosylaminium(1-) in the intracellular. 5-Phospho-D-ribosylamine:glycine ligase (ADP-forming) (EC 6.3.4.13), encoded by Acid_0014 or MetaCyc_GHSK_15_MONOMER. KEGG R04144.
- hypoxanthine + D-ribose 5-phosphate <=> IMP(2-) + H2O in the intracellular. 5'-Inosinate phosphoribohydrolase (EC 3.2.2.12), encoded by Acid_0128 or Acid_5665. KEGG R01128.
- guanine + 5-phosphoribosyl diphosphate <=> diphosphate(3-) + GMP(3-) in the intracellular. GMP:diphosphate 5-phospho-alpha-D-ribosyltransferase (EC 2.4.2.22, 2.4.2.7, 2.4.2.8), encoded by Acid_0128 or Acid_5665 or Acid_7098 or MetaCyc_GHSK_129_MONOMER or MetaCyc_GHSK_5708_MONOMER. KEGG R01229.
- H2O + GTP <=> H(+) + diphosphate(3-) + GMP(3-) in the intracellular. GTP diphosphohydrolase (diphosphate-forming) (EC 3.5.4.25, 3.6.1.19, 3.6.1.55, 3.6.1.8, 3.6.1.9), encoded by Acid_7724. KEGG R00426.
- guanosine + phosphate <=> GMP(3-) + H2O in the intracellular. Guanosine 5'-monophosphate phosphohydrolase (EC 3.1.3.1, 3.1.3.2, 3.1.3.25, 3.1.3.31, 3.1.3.5, 3.1.3.6, 3.6.1.11), no gene assigned. KEGG R01227.
- H(+) + ATP + sulfate <=> diphosphate(3-) + adenosine 5'-phosphosulfate in the intracellular. ATP:sulfate adenylyltransferase (EC 2.7.7.4), encoded by Acid_6512 or Acid_6513 or MetaCyc_GHSK_6561_MONOMER or MetaCyc_GHSK_6562_MONOMER. KEGG R00529.
- H(+) + 3'-phosphoadenosine-5'-phosphosulfate + ADP <=> adenosine 5'-phosphosulfate + ATP in the intracellular. ATP:adenylylsulfate 3'-phosphotransferase (EC 2.7.1.25), encoded by Acid_7933 or MetaCyc_GHSK_6562_MONOMER. KEGG R00509.
- H(+) + diphosphate(3-) + 5'-xanthylate(2-) <=> XTP(3-) + H2O in the intracellular. XTP pyrophosphohydrolase (EC 3.6.1.-, 3.6.1.19), encoded by Acid_7724. KEGG R02720.
- dITP + H2O <=> H(+) + diphosphate(3-) + dIMP in the intracellular. 2'-Deoxyinosine-5'-triphosphate pyrophosphohydrolase (EC 3.6.1.-, 3.6.1.19), encoded by Acid_7724. KEGG R03531.
- diphosphate(3-) + 3',5'-cyclic GMP(1-) <=> GTP in the intracellular. GTP diphosphate-lyase (cyclizing; 3',5'-cyclic-GMP-forming) (EC 4.6.1.1, 4.6.1.2), encoded by Acid_1195 or MetaCyc_GHSK_1315_MONOMER or MetaCyc_GHSK_4943_MONOMER. KEGG R00434.
- 5-phosphoribosyl diphosphate + 5-amino-4-imidazolecarboxyamide <=> diphosphate(3-) + 5-amino-1-(5-phospho-D-ribosyl)imidazole-4-carboxamide(2-) in the intracellular. 1-(5'-Phosphoribosyl)-5-amino-4-imidazolecarboxamide:pyrophosphate phosphoribosyltransferase (EC 2.4.2.7), encoded by Acid_7098. KEGG R04378.
- (2S)-2-[5-amino-1-(5-O-phosphonato-beta-D-ribosyl)imidazole-4-carboxamido]succinate <=> 5-amino-1-(5-phospho-D-ribosyl)imidazole-4-carboxamide(2-) + fumarate(2-) in the intracellular. 1-(5'-Phosphoribosyl)-5-amino-4-(N-succinocarboxamide)-imidazole AMP-lyase (EC 4.3.2.2), encoded by Acid_2438 or MetaCyc_GHSK_2464_MONOMER. KEGG R04559.
- H(+) + NADH(2-) + 7,9-dihydro-1H-purine-2,6,8(3H)-trione <=> 9H-xanthine + H2O + NAD(+) in the intracellular. xanthine:NAD+ oxidoreductase (EC 1.1.1.204, 1.17.1.4), encoded by Acid_0355 or Acid_0356 or Acid_2420 or Acid_2421 or Acid_3648 or Acid_3649 or Acid_3650. KEGG R02103.
- H(+) + NADH(2-) + dioxygen + 7,9-dihydro-1H-purine-2,6,8(3H)-trione <=> 5-hydroxyisouric acid + H2O + NAD(+) in the intracellular. urate,NADH:oxygen oxidoreductase (5-hydroxyisourate forming) (EC 1.14.13.113), encoded by Acid_0359. KEGG R09514.
- H2O + dioxygen + 7,9-dihydro-1H-purine-2,6,8(3H)-trione <=> 5-hydroxyisouric acid + hydrogen peroxide in the intracellular. Urate:oxygen oxidoreductase (EC 1.7.3.3), encoded by Acid_0359. KEGG R02106.
- H(+) + 5-hydroxy-2-oxo-4-ureido-2,5-dihydro-1H-imidazole-5-carboxylate <=> 5-hydroxyisouric acid + H2O in the intracellular. 5-hydroxyisourate amidohydrolase (EC 3.5.2.17), encoded by Acid_0360 or MetaCyc_GHSK_364_MONOMER. KEGG R06601.
- H2O + hypoxanthine + dioxygen <=> 9H-xanthine + hydrogen peroxide in the intracellular. Hypoxanthine:oxygen oxidoreductase (EC 1.17.1.4, 1.17.3.2, 1.2.3.11), encoded by Acid_0355 or Acid_0356 or Acid_2420 or Acid_2421 or Acid_3648 or Acid_3649 or Acid_3650. KEGG R01769.
- hydrogen peroxide + 7,9-dihydro-1H-purine-2,6,8(3H)-trione <=> 9H-xanthine + H2O + dioxygen in the intracellular. Xanthine:oxygen oxidoreductase (EC 1.17.3.2), encoded by Acid_0355 or Acid_0356 or Acid_2420 or Acid_2421 or Acid_3648 or Acid_3649 or Acid_3650. KEGG R02107.
- guanine + alpha-D-ribose 1-phosphate(2-) <=> guanosine + phosphate in the intracellular. guanosine:phosphate alpha-D-ribosyltransferase (EC 2.4.2.1, 2.4.2.15), encoded by Acid_5233 or MetaCyc_GHSK_5274_MONOMER. KEGG R02147.
- adenosine + phosphate <=> adenine + alpha-D-ribose 1-phosphate(2-) in the intracellular. Adenosine:phosphate alpha-D-ribosyltransferase (EC 2.4.2.1, 2.4.2.28), encoded by Acid_5233 or Acid_6466. KEGG R01561.
- adenine + 2-deoxy-alpha-D-ribose 1-phosphate(2-) <=> 2'-deoxyadenosine + phosphate in the intracellular. Deoxyadenosine:orthophosphate ribosyltransferase (EC 2.4.2.1, 2.4.2.4), encoded by Acid_5233. KEGG R02557.
- alpha-D-ribose 1-phosphate(2-) <=> D-ribose 5-phosphate in the intracellular. D-Ribose 1,5-phosphomutase (EC 5.4.2.2, 5.4.2.7), encoded by Acid_6503 or Acid_2893 or Acid_3937 or Acid_6473 or MetaCyc_GHSK_6552_MONOMER. KEGG R01057.
- H(+) + AMP + 5-phosphoribosyl diphosphate <=> ATP + D-ribose 5-phosphate in the intracellular. ATP:D-ribose-5-phosphate diphosphotransferase (EC 2.7.6.1), encoded by Acid_7096 or MetaCyc_GHSK_7147_MONOMER. KEGG R01049.
- H2O + ADP-D-ribose <=> 2 H(+) + AMP + D-ribose 5-phosphate in the intracellular. ADP-ribose ribophosphohydrolase (EC 3.6.1.-, 3.6.1.13, 3.6.1.21, 3.6.1.53), encoded by Acid_0849. KEGG R01054.
- H(+) + (2S)-2-[5-amino-1-(5-O-phosphonato-beta-D-ribosyl)imidazole-4-carboxamido]succinate + ADP + phosphate <=> ATP + L-aspartate(1-) + 5-amino-1-(5-phosphonato-D-ribosyl)imidazole-4-carboxylate in the intracellular. 1-(5-Phosphoribosyl)-5-amino-4-carboxyimidazole:L-aspartate ligase (ADP-forming) (EC 6.3.2.6), encoded by Acid_5250 or MetaCyc_GHSK_5291_MONOMER. KEGG R04591.
- 5-amino-1-(5-phosphonato-D-ribosyl)imidazole-4-carboxylate <=> 5-carboxylatoamino-1-(5-O-phosphonato-D-ribosyl)imidazole(3-) in the intracellular. 5-carboxyamino-1-(5-phospho-D-ribosyl)imidazole carboxymutase (EC 5.4.99.18), encoded by Acid_5042 or MetaCyc_GHSK_5083_MONOMER. KEGG R07405.
- ATP + ADP <=> ATP + ADP in the intracellular. ATP:ADP phosphatransferase (EC 2.4.2.12, 2.7.4.6, 3.6.4.10), encoded by Acid_3376 or Acid_5001. KEGG R00124.
- AMP + ATP <=> 2 ADP in the intracellular. ATP:AMP phosphotransferase (EC 2.7.4.3), encoded by Acid_5097 or Acid_6451 or MetaCyc_GHSK_5138_MONOMER or MetaCyc_GHSK_6500_MONOMER. KEGG R00127.
- H(+) + ATP + IDP <=> ITP(3-) + ADP in the intracellular. ATP:IDP phosphotransferase (EC 2.7.4.6), encoded by Acid_3376. KEGG R00722.
- 2 H(+) + guanosine 3',5'-bis(diphosphate) + phosphate <=> H(+) + guanosine 3'-diphosphate 5'-triphosphate + H2O in the intracellular. guanosine 3'-diphosphate 5'-triphosphate 5'-phosphohydrolase (EC 3.6.1.11, 3.6.1.40), encoded by Acid_6686 or MetaCyc_GHSK_6736_MONOMER. KEGG R03409.
- H(+) + AMP + guanosine 3'-diphosphate 5'-triphosphate <=> ATP + GTP in the intracellular. ATP:GTP 3'-diphosphotransferase (EC 2.7.6.5), encoded by Acid_1285 or MetaCyc_GHSK_1297_MONOMER. KEGG R00429.
- H2O + 2',3'-cyclic GMP <=> H(+) + 3'-GMP in the intracellular. 2',3'-Cyclic GMP 3'-nucleotidohydrolase (EC 3.1.4.16), encoded by Acid_1294. KEGG R05135.
- H2O + 2',3'-cyclic AMP <=> H(+) + 3'-AMP in the intracellular. 2',3'-Cyclic AMP 3'-nucleotidohydrolase (EC 3.1.4.16), encoded by Acid_1294. KEGG R03537.
- dIDP + ATP <=> dITP + ADP in the intracellular. ATP:dIDP phosphotransferase (EC 2.7.4.6), encoded by Acid_3376. KEGG R03530.
- H2O + ATP <=> H(+) + ADP + phosphate in the intracellular. ATP phosphohydrolase (EC 3.6.3.6), encoded by MetaCyc_GHSK_241_MONOMER or MetaCyc_GHSK_508_MONOMER or MetaCyc_GHSK_697_MONOMER or MetaCyc_GHSK_1705_MONOMER or MetaCyc_GHSK_2303_MONOMER or MetaCyc_GHSK_2358_MONOMER or MetaCyc_GHSK_2734_MONOMER or MetaCyc_GHSK_4298_MONOMER or MetaCyc_GHSK_5789_MONOMER or MetaCyc_GHSK_6484_MONOMER or MetaCyc_GHSK_7198_MONOMER or MetaCyc_GHSK_7291_MONOMER or MetaCyc_GHSK_4827_MONOMER or MetaCyc_GHSK_6796_MONOMER or MetaCyc_GHSK_7125_MONOMER or MetaCyc_GHSK_1717_MONOMER or MetaCyc_GHSK_1704_MONOMER. KEGG R00086.
- adenosine + phosphate <=> AMP + H2O in the intracellular. Adenosine 5'-monophosphate phosphohydrolase (EC 3.1.3.1, 3.1.3.2, 3.1.3.31, 3.1.3.5, 3.1.3.6, 3.6.1.11, 3.6.1.5, 3.6.1.9), encoded by MetaCyc_GHSK_1306_MONOMER. KEGG R00183.